Model Exported from COBRA Toolbox (emilpaulitz/PCM): Butanoate metabolism
Organism: an organism or community that the file does not name
5 reactions.

reaction | equation | compartment | EC | gene rule | PMID
R00261: L-glutamate 1-carboxy-lyase (4-aminobutanoate-forming) | Glutamate + H+, proton + 0.446751 prot_standard → 4-Aminobutanoate + CO2, carbon dioxide | chloroplast | 4.1.1.15 | - | -
R01648: 4-aminobutanoate:2-oxoglutarate aminotransferase | alpha-Ketoglutarate, 2-Oxoglutarate + H+, proton + 4-Aminobutanoate + 0.446751 prot_standard → Glutamate + Succinate semialdehyde | chloroplast | 2.6.1.19 | - | -
R01648_REV: 4-aminobutanoate:2-oxoglutarate aminotransferase (reversible) | Glutamate + Succinate semialdehyde + 0.446751 prot_standard → alpha-Ketoglutarate, 2-Oxoglutarate + H+, proton + 4-Aminobutanoate | chloroplast | 2.6.1.19 | - | -
R00713: succinate-semialdehyde:NAD+ oxidoreductase | H2O, water + Succinate semialdehyde + NAD+ + 0.446751 prot_standard → NADH + Succinate + H+, proton | chloroplast | 1.2.1.16, 1.2.1.24 | - | -
R02164: succinate:quinone oxidoreductase | Succinate + Quinone + 0.446751 prot_standard → 2 H+, proton + Hydroquinone + Fumarate | chloroplast | 1.3.5.1 | - | -